Cardiolipin Biosynthesis CL(i-12:0/a-25:0/i-15:0/i-17:0)[rac] (SMP0371888)

Organism: Homo sapiens
Category: Metabolite Pathway / Metabolic

Reactions among these elements:
1. Dihydroxyacetone phosphate + NADH => Glycerol 3-phosphate + NAD; enzyme: Glycerol-3-phosphate dehydrogenase [NAD(+)], cytoplasmic (GPD1)
2. Isododecanoyl-CoA + Glycerol 3-phosphate => Coenzyme A + LysoPA(i-12:0/0:0); enzyme: Glycerol-3-phosphate acyltransferase (GPAM)
3. LysoPA(i-12:0/0:0) + Anteisopentacosanoyl-CoA => PA(i-12:0/a-25:0) + Coenzyme A; enzyme: 1-Acyl-sn-glycerol-3-phosphate acyltransferase epsilon (AGPAT5)
4. Cytidine triphosphate + PA(i-12:0/a-25:0) => Pyrophosphate + CDP-DG(i-12:0/a-25:0); enzyme: Phosphatidate cytidylyltransferase 2 (CDS2)
5. CDP-DG(i-12:0/a-25:0) + Glycerol 3-phosphate => PGP(i-12:0/a-25:0) + Cytidine monophosphate; enzyme: CDP-diacylglycerol--glycerol-3-phosphate 3-phosphatidyltransferase, mitochondrial (PGS1)

Proteins:
Glycerol-3-phosphate dehydrogenase [NAD(+)], cytoplasmic (GPD1, P21695); 1-Acyl-sn-glycerol-3-phosphate acyltransferase epsilon (AGPAT5, Q9NUQ2); Phosphatidate cytidylyltransferase 2 (CDS2, O95674); CDP-diacylglycerol--glycerol-3-phosphate 3-phosphatidyltransferase, mitochondrial (PGS1, Q32NB8); Phosphatidylglycerophosphatase and protein-tyrosine phosphatase 1 (PTPMT1, Q8WUK0); Cardiolipin synthase (CRLS1, Q9UJA2); Glycerol-3-phosphate acyltransferase

Genes in the diagram:
GPAM

Metabolites:
Anteisopentacosanoyl-CoA; CDP-DG(i-12:0/a-25:0); CDP-DG(i-15:0/i-17:0); Coenzyme A; Cytidine monophosphate; Cytidine triphosphate; Dihydroxyacetone phosphate; Glycerol 3-phosphate; Hydrogen Ion; Isododecanoyl-CoA; LysoPA(i-12:0/0:0); NAD; NADH; PA(i-12:0/a-25:0); PG(16:0/16:0); PGP(i-12:0/a-25:0); Phosphate; Pyrophosphate; Water

Description:
Cardiolipin (CL) is an important component of the inner mitochondrial membrane where it constitutes about 20% of the total lipid composition. It is essential for the optimal function of numerous enzymes that are involved in mitochondrial energy metabolism (Wikipedia). Cardiolipin biosynthesis occurs mainly in the mitochondria, but there also exists an alternative synthesis route for CDP-diacylglycerol that takes place in the endoplasmic reticulum. This second route may supplement this pathway. All membrane-localized enzymes are coloured dark green in the image. First, dihydroxyacetone phosphate (or glycerone phosphate) from glycolysis is used by the cytosolic enzyme glycerol-3-phosphate dehydrogenase [NAD(+)] to synthesize sn-glycerol 3-phosphate. Second, the mitochondrial outer membrane enzyme glycerol-3-phosphate acyltransferase esterifies an acyl-group to the sn-1 position of sn-glycerol 3-phosphate to form 1-acyl-sn-glycerol 3-phosphate (lysophosphatidic acid or LPA). Third, the enzyme 1-acyl-sn-glycerol-3-phosphate acyltransferase converts LPA into phosphatidic acid (PA or 1,2-diacyl-sn-glycerol 3-phosphate) by esterifying an acyl-group to the sn-2 position of the glycerol backbone. PA is then transferred to the inner mitochondrial membrane to continue cardiolipin synthesis. Fourth, magnesium-dependent phosphatidate cytidylyltransferase catalyzes the conversion of PA into CDP-diacylglycerol. Fifth, CDP-diacylglycerol--glycerol-3-phosphate 3-phosphatidyltransferase synthesizes phosphatidylglycerophosphate (PGP). Sixth, phosphatidylglycerophosphatase and protein-tyrosine phosphatase dephosphorylates PGP to form phosphatidylglycerol (PG). Last, cardiolipin synthase catalyzes the synthesis of cardiolipin by transferring a phosphatidyl group from a second CDP-diacylglycerol to PG. It requires a divalent metal cation cofactor.

References:
PMID 16678169, PMID 21173190, PMID 22409430, PMID 16460752, PMID 24549054, PMID 7772607, PMID 14702039, PMID 17974005